GCA_000828055.2 (dienerlab/2026_strain_course): lipid IVA biosynthesis (generic)
Organism: an organism or community that the file does not name
6 reactions and 6 genes.

1. (R)-3-Hydroxytetradecanoly-[acyl-carrier-protein]:UDP-N-acetyl-glucosamine 3-O-(3-hydroxytetradecanoyl)transferase (rxn06729_c0), EC 2.3.1.129
   UDP-N-acetylglucosamine + HMA -> UDP-3-O-(beta-hydroxymyristoyl)-N-acetylglucosamine + ACP  (cytosol)
   Genes: CP010523_2_4179

2. UDP-3-O-[(3R)-3-hydroxymyristoyl]-N-acetylglucosamine amidohydrolase (rxn03146_c0), EC 3.5.1.108
   H2O + UDP-3-O-(beta-hydroxymyristoyl)-N-acetylglucosamine <-> Acetate + UDP-3-O-(beta-hydroxymyristoyl)-D-glucosamine  (cytosol)
   Genes: CP010523_2_4274

3. (3R)-3-hydroxymyristoyl-[acyl-carrier protein]:UDP-3-O-[(3R)-3-hydroxymyristoyl]-alpha-D-glucosamine N-acetyltransferase (rxn06723_c0), EC 2.3.1.191
   UDP-3-O-(beta-hydroxymyristoyl)-D-glucosamine + HMA -> H+ + UDP-2,3-bis(3-hydroxytetradecanoyl)glucosamine + ACP  (cytosol)
   Genes: CP010523_2_4181

4. UDP-2,3-bis[(3R)-3-hydroxymyristoyl]-alpha-D-glucosamine 2,3-bis[(3R)-3-hydroxymyristoyl]-beta-D-glucosaminyl 1-phosphate phosphohydrolase (rxn03130_c0), EC 3.6.1.54
   H2O + UDP-2,3-bis(3-hydroxytetradecanoyl)glucosamine -> 2 H+ + UMP + Lipid X  (cytosol)
   Genes: CP010523_2_3902

5. UDP-2,3-bis(3-hydroxytetradecanoyl)glucosamine:2,3-bis-(3-hydroxytetradecanoyl)-alpha-D-glucosaminyl-1-phosphate 2,3-bis(3-hydroxytetradecanoyl)-glucosaminyltransferase (rxn03159_c0), EC 2.4.1.182
   UDP-2,3-bis(3-hydroxytetradecanoyl)glucosamine + Lipid X <-> UDP + Lipid A disaccharide  (cytosol)
   Genes: CP010523_2_4178

6. ATP:2,3,2',3'-tetrakis(3-hydroxytetradecanoyl)-D-glucosaminyl-beta-D-1,6-glucosaminyl-alpha-phosphate 4-O'-phosphotransferase (rxn03181_c0), EC 2.7.1.130
   ATP + Lipid A disaccharide -> H+ + ADP + Lipid IV(A)  (cytosol)
   Genes: CP010523_2_3431

Genes: CP010523_2_3902, CP010523_2_4274, CP010523_2_4178, CP010523_2_3431, CP010523_2_4181, CP010523_2_4179